# Sulfur cycle - Kovacikia minuta
KEGG pathway kov01320
Organism: Kovacikia minuta (Prokaryotes > Bacteria > Cyanobacteriota > Kovacikia)
Genes are placed on KEGG's reference pathway by orthology. The organism may not use every step.
Class: Pathway map

Assimilatory sulfate reduction, sulfate => H2S (module M00176, partly present):
1. Sulfate => Adenylyl sulfate. ATP + Sulfate <=> Diphosphate + Adenylyl sulfate (R00529, EC 2.7.7.4). Catalysed by sulfate adenylyltransferase: sat (K9N68_25850).
2. Adenylyl sulfate => 3'-Phosphoadenylyl sulfate. ATP + Adenylyl sulfate <=> ADP + 3'-Phosphoadenylyl sulfate (R00509, EC 2.7.1.25). Catalysed by adenylylsulfate kinase: cysC (K9N68_17940).
3. 3'-Phosphoadenylyl sulfate => Sulfite. Thioredoxin + 3'-Phosphoadenylyl sulfate <=> Thioredoxin disulfide + Sulfite + Adenosine 3',5'-bisphosphate (R02021, EC 1.8.4.8). Catalysed by phosphoadenosine phosphosulfate reductase: cysH (K9N68_14270), K9N68_38300.
4. Sulfite => Hydrogen sulfide. Reaction R00858 or R00859. No gene is listed for this step.

Further reactions:
- Hydrogen sulfide => L-Cysteine. O-Acetyl-L-serine + Hydrogen sulfide <=> L-Cysteine + Acetate (R00897, EC 2.5.1.47). Catalysed by cysteine synthase: cysK (K9N68_00190), K9N68_21490, cysK (K9N68_34460).

Modules complete in this genome:
- Cysteine biosynthesis, serine => cysteine (M00021)
